One subsystem of 1496.3130.PATRIC.KEGGprot.bhi (csbl/cdifficile_diet_interactions), a genome-scale metabolic model of an organism or community that the file does not name: 8 reactions and 16 genes.
The model file names no subsystems; reactions are grouped by the subsystem or pathway that their identifiers have in BiGG, VMH, KEGG or MetaCyc, so a group may be only a fragment of its pathway.
Gene identifiers with a prefix, such as cdf:CD630_34880, appear to be sequence matches in KEGG and can belong to other species.

1. GALU, EC 2.7.7.9
   UTP + Glucose-1-phosphate <=> PPi + UDP-glucose  (cytosol)
   Genes: cdf:CD630_34880 or cdf:CD630_27150

2. 2,3-cis-polyol(DPN) dehydrogenase (C3-5), EC 1.1.1.9
   Xylitol + NAD <=> NADH + H+ + D-Lyxulose  (cytosol)
   Genes: cdc:CD196_2134 or cdf:CD630_23240 or cdf:CD630_23230 or cdf:CD630_04900

3. Xylulokinase, EC 2.7.1.17
   D-Lyxulose + ATP <=> ADP + H+ + D-Xylulose5-phosphate  (cytosol)
   Genes: cdf:CD630_30650

4. L-ribulose-5-phosphate 4-epimerase, EC 5.1.3.4
   L-ribulose-5-phosphate <=> D-Xylulose5-phosphate  (cytosol)
   Genes: cdf:CD630_22780

5. D-xylose aldose-ketose-isomerase, EC 5.3.1.5
   alpha-D-Xylose <=> D-Lyxulose  (cytosol)
   Genes: cdf:CD630_30640

6. 2-Dehydro-3-Deoxy-D-Pentonate Glycolaldehyde-Lyase (Pyruvate-Forming), EC 4.1.2.28
   2-Dehydro-3-deoxy-D-xylonate <=> Glycolaldehyde + Pyruvate  (cytosol)
   Genes: cdf:CD630_30000 or lrs:PX52LOC_00995

7. D-Altronate Hydro-Lyase (2-Dehydro-3-Deoxy-D-Gluconate-Forming), EC 4.2.1.7
   D-Altronate => H2O + 2-keto-3-deoxygluconate  (cytosol)
   Genes: cdf:CD630_28720 or cdf:CD630_30020 or cdf:CD630_28710 or cdf:CD630_30030

8. 2,5-dioxopentanoate:NADP+ 5-oxidoreductase, EC 1.2.1.26, 1.2.1.3
   2,5-Dioxopentanoate + H2O + NADP <=> NADPH + 2-Oxoglutarate + 2 H+  (cytosol)
   Genes: cdf:CD630_22060

Genes: cdf:CD630_34880, cdf:CD630_27150, cdf:CD630_30650, cdc:CD196_2134, cdf:CD630_23240, cdf:CD630_23230, cdf:CD630_04900, cdf:CD630_30000, lrs:PX52LOC_00995, cdf:CD630_28720, cdf:CD630_30020, cdf:CD630_28710, cdf:CD630_30030, cdf:CD630_30640, cdf:CD630_22060, cdf:CD630_22780

Subsystem: Pentose and glucuronate interconversions